16bestgem Ectocarpus sp7: genome-scale metabolic model of Ectocarpus
A metabolic network built with AuReMe; subsystems are MetaCyc pathways.

The model has 2773 reactions, 3268 metabolites and 6108 genes. Metabolites by compartment: cytosol 3215, extracellular 53.

Subsystems (reactions, genes):
- Reactions with no subsystem: 1069, 4196
- palmitate biosynthesis II (type II fatty acid synthase): 31, 56
- PWY-8279: 28, 55
- tetradecanoate biosynthesis (mitochondria): 25, 40
- hydroxylated fatty acid biosynthesis (plants): 22, 30
- tRNA charging: 21, 139
- Ac/N-end rule pathway: 21, 25
- streptorubin B biosynthesis: 20, 37
- ultra-long-chain fatty acid biosynthesis: 20, 17
- mycolate biosynthesis: 18, 55
- protein N-glycosylation initial phase (eukaryotic): 16, 62
- very long chain fatty acid biosynthesis II: 16, 17
- heterolactic fermentation: 14, 83
- purine nucleobases degradation II (anaerobic): 14, 25
- tRNA methylation (yeast): 14, 31
- Arg/N-end rule pathway (eukaryotic): 14, 24
- 2-methyl-branched fatty acid beta-oxidation: 14, 28
- gluconeogenesis I: 12, 79
- Bifidobacterium shunt: 12, 67
- Calvin-Benson-Bassham cycle: 12, 50
- gluconeogenesis III: 12, 81
- octanoyl-[acyl-carrier protein] biosynthesis (mitochondria, yeast): 12, 36
- formaldehyde assimilation III (dihydroxyacetone cycle): 11, 56
- plasmalogen biosynthesis I (aerobic): 11, 32
- glycolysis I (from glucose 6-phosphate): 11, 79
- glycolysis III (from glucose): 11, 77
- mixed acid fermentation: 11, 48
- phytosterol biosynthesis (plants): 10, 11
- folate transformations I: 10, 21
- Rubisco shunt: 10, 38
- glycolysis II (from fructose 6-phosphate): 10, 73
- C4 photosynthetic carbon assimilation cycle, PEPCK type: 10, 32
- superpathway of pyrimidine deoxyribonucleotides de novo biosynthesis (E. coli): 10, 65
- methylaspartate cycle: 10, 57
- docosahexaenoate biosynthesis III (6-desaturase, mammals): 10, 37
- (4Z,7Z,10Z,13Z,16Z)-docosapentaenoate biosynthesis (6-desaturase): 10, 21
- C4 photosynthetic carbon assimilation cycle, NAD-ME type: 9, 34
- 24-epi-campesterol, fucosterol, and clionasterol biosynthesis (diatoms): 9, 11
- methylerythritol phosphate pathway II: 9, 18
- methylerythritol phosphate pathway I: 9, 18
- glycolysis IV (plant cytosol): 9, 61
- gluconeogenesis II (Methanobacterium thermoautotrophicum): 9, 56
- pyridoxal 5'-phosphate salvage II (plants): 9, 15
- folate transformations II: 9, 27
- L-arginine biosynthesis II (acetyl cycle): 9, 29
- flavin biosynthesis I (bacteria and plants): 9, 15
- flavin biosynthesis III (fungi): 9, 15
- palmitoleate biosynthesis I (from (5Z)-dodec-5-enoate): 9, 24
- inositol diphosphates biosynthesis: 8, 9
- TCA cycle III (animals): 8, 28
- N10-formyl-tetrahydrofolate biosynthesis: 8, 27
- (S)-lactate fermentation to propanoate, acetate and hydrogen: 8, 42
- L-arginine biosynthesis III (via N-acetyl-L-citrulline): 8, 29
- pyrimidine deoxyribonucleotides de novo biosynthesis I: 8, 65
- phytate degradation II: 8, 3
- isoprene biosynthesis II (engineered): 7, 29
- mevalonate pathway I: 7, 29
- anaerobic energy metabolism (invertebrates, mitochondrial): 7, 55
- C20 prostanoid biosynthesis: 7, 28
- formaldehyde assimilation II (assimilatory RuMP Cycle): 7, 33
- TCA cycle I (prokaryotic): 7, 28
- TCA cycle II (plants and fungi): 7, 28
- glycolysis V (Pyrococcus): 7, 46
- superpathway of glucose and xylose degradation: 7, 53
- formaldehyde assimilation I (serine pathway): 7, 33
- Entner-Doudoroff pathway I: 7, 49
- 3-hydroxypropanoate/4-hydroxybutanate cycle: 7, 63
- adenosine nucleotides degradation I: 7, 29
- L-lysine biosynthesis VI: 7, 21
- L-lysine biosynthesis I: 7, 23
- reductive TCA cycle I: 7, 26
- L-histidine biosynthesis: 7, 8
- pyrimidine deoxyribonucleotides biosynthesis from CTP: 7, 49
- pyrimidine deoxyribonucleotides de novo biosynthesis III: 7, 58
- ceramide and sphingolipid recycling and degradation (yeast): 7, 20
- flavin biosynthesis II (archaea): 7, 14
- photorespiration: 7, 36
- pheomelanin biosynthesis: 7, 2
- protein ubiquitination: 7, 421
- mevalonate pathway IV (archaea): 6, 28
- mevalonate pathway II (archaea): 6, 28
- cholesterol biosynthesis II (via 24,25-dihydrolanosterol): 6, 8
- cholesterol biosynthesis (plants, early side-chain reductase): 6, 9
- L-valine degradation I: 6, 36
- pentose phosphate pathway (non-oxidative branch) II: 6, 28
- glutathione-mediated detoxification I: 6, 54
- ABH and Lewis epitopes biosynthesis from type 1 precursor disaccharide: 6, 2
- 2-carboxy-1,4-naphthoquinol biosynthesis: 6, 15
- L-leucine degradation I: 6, 33
- TCA cycle VIII (Chlamydia): 6, 30
- glycerol degradation to butanol: 6, 41
- 3-phosphoinositide degradation: 6, 39
- anaerobic energy metabolism (invertebrates, cytosol): 6, 27
- reductive glycine pathway of autotrophic CO2 fixation: 6, 18
- L-isoleucine biosynthesis I (from threonine): 6, 12
- fatty acid beta-oxidation I: 6, 40
- L-tryptophan biosynthesis: 6, 12
- L-citrulline biosynthesis: 6, 16
- L-lysine biosynthesis II: 6, 20
- L-lysine biosynthesis III: 6, 19
- UMP biosynthesis I: 6, 14
- heme degradation I: 6, 35
- L-glutamine biosynthesis III: 6, 14
- TCA cycle V (2-oxoglutarate synthase): 6, 24
- TCA cycle IV (2-oxoglutarate decarboxylase): 6, 24
- diacylglycerol and triacylglycerol biosynthesis: 6, 81
- ethylene biosynthesis III (microbes): 6, 30
- stachyose degradation: 6, 29
- tetrapyrrole biosynthesis I (from glutamate): 6, 22
- NAD de novo biosynthesis I (from aspartate): 6, 12
- NAD de novo biosynthesis IV (anaerobic): 6, 12
- thiamine salvage IV (yeast): 6, 8
- pyridoxal 5'-phosphate salvage I: 6, 11
- 3,8-divinyl-chlorophyllide a biosynthesis I (aerobic, light-dependent): 6, 21
- serotonin degradation: 6, 49
- molybdopterin biosynthesis: 6, 11
- 8-oxo-(d)GTP detoxification II: 6, 6
- cholesterol biosynthesis (diatoms): 6, 9
- 3-phosphoinositide biosynthesis: 5, 49
- L-isoleucine degradation I: 5, 22
- mevalonate pathway III (archaea): 5, 27
- phosphatidate biosynthesis (yeast): 5, 49
- 1,3-propanediol biosynthesis (engineered): 5, 38
- procollagen hydroxylation and glycosylation: 5, 26
- pentose phosphate pathway (non-oxidative branch): 5, 13
- choline biosynthesis I: 5, 11
- phosphatidylcholine biosynthesis II: 5, 15
- arsenic detoxification (mammals): 5, 0
- cis-vaccenate biosynthesis: 5, 24
- heparan sulfate biosynthesis: 5, 18
- chorismate biosynthesis from 3-dehydroquinate: 5, 7
- 1D-myo-inositol hexakisphosphate biosynthesis II (mammalian): 5, 13
- 1D-myo-inositol hexakisphosphate biosynthesis I (from Ins(1,4,5)P3): 5, 3
- 1D-myo-inositol hexakisphosphate biosynthesis V (from Ins(1,3,4)P3): 5, 7
- ethylene biosynthesis V (engineered): 5, 22
- 1-butanol autotrophic biosynthesis (engineered): 5, 37
- Entner-Doudoroff pathway III (semi-phosphorylative): 5, 27
- sphingolipid biosynthesis (plants): 5, 13
- sphingolipid biosynthesis (yeast): 5, 6
- fatty acid elongation -- saturated: 5, 25
- vitamin E biosynthesis (tocopherols): 5, 9
- purine nucleobases degradation I (anaerobic): 5, 12
- 5-oxo-L-proline metabolism: 5, 13
- L-ornithine biosynthesis I: 5, 15
- fatty acid beta-oxidation VI (peroxisome): 5, 38
- fatty acid beta-oxidation II (peroxisome): 5, 38
- inosine-5'-phosphate biosynthesis II: 5, 7
- 5-aminoimidazole ribonucleotide biosynthesis I: 5, 24
- mitochondrial NADPH production (yeast): 5, 52
- L-Ndelta-acetylornithine biosynthesis: 5, 14
- urea cycle: 5, 17
- indole-3-acetate biosynthesis II: 5, 18
- UMP biosynthesis III: 5, 13
- UMP biosynthesis II: 5, 13
- 3-hydroxypropanoate cycle: 5, 43
- type I lipoteichoic acid biosynthesis (S. aureus): 5, 41
- pyrimidine deoxyribonucleotides de novo biosynthesis IV: 5, 38
- partial TCA cycle (obligate autotrophs): 5, 18
- UTP and CTP dephosphorylation I: 5, 28
- L-methionine biosynthesis II (plants): 5, 13
- sucrose biosynthesis I (from photosynthesis): 5, 47
- folate polyglutamylation: 5, 18
- sucrose degradation II (sucrose synthase): 5, 24
- incomplete reductive TCA cycle: 5, 23
- ppGpp biosynthesis: 5, 32
- sucrose biosynthesis II: 5, 25
- UDP-N-acetyl-D-glucosamine biosynthesis II: 5, 35
- starch biosynthesis: 5, 14
- glutathione-mediated detoxification II: 5, 60
- hydrogen sulfide biosynthesis II (mammalian): 5, 11
- C4 photosynthetic carbon assimilation cycle, NADP-ME type: 5, 18
- 4-amino-2-methyl-5-diphosphomethylpyrimidine biosynthesis II: 5, 14
- 3,8-divinyl-chlorophyllide a biosynthesis III (aerobic, light independent): 5, 18
- spermine and spermidine degradation II: 5, 1
- cholesterol biosynthesis (algae, late side-chain reductase): 5, 8
- starch degradation II: 5, 8
- docosahexaenoate biosynthesis I (lower eukaryotes): 5, 20
- icosapentaenoate biosynthesis V (8-desaturase, lower eukaryotes): 5, 17
- arachidonate biosynthesis IV (8-detaturase, lower eukaryotes): 5, 18
- stearate biosynthesis IV: 5, 29
- stearate biosynthesis II (bacteria and plants): 5, 29
- aliphatic glucosinolate biosynthesis, side chain elongation cycle: 5, 0
- anandamide biosynthesis I: 5, 29
- palmitoyl ethanolamide biosynthesis: 5, 53
- ubiquinol-10 biosynthesis (eukaryotic): 5, 28
- D-myo-inositol (1,4,5)-trisphosphate biosynthesis: 4, 40
- L-tryptophan degradation X (mammalian, via tryptamine): 4, 44
- chitin degradation to ethanol: 4, 14
- vitamin K-epoxide cycle: 4, 4
- aerobic respiration II (cytochrome c) (yeast): 4, 48
- aerobic respiration I (cytochrome c): 4, 58
- ascorbate recycling (cytosolic): 4, 8
- PWY1ZNC-1: 4, 10
- phosphopantothenate biosynthesis I: 4, 9
- ubiquinol-8 biosynthesis (prokaryotic): 4, 6
- glycine betaine degradation I: 4, 9
- ubiquinol-9 biosynthesis (eukaryotic): 4, 27
- complex N-linked glycan biosynthesis (vertebrates): 4, 22
- gala-series glycosphingolipids biosynthesis: 4, 22
- 1D-myo-inositol hexakisphosphate biosynthesis IV (Dictyostelium): 4, 9
- L-selenocysteine biosynthesis II (archaea and eukaryotes): 4, 13
- photosynthetic 3-hydroxybutanoate biosynthesis (engineered): 4, 27
- PWY66-429: 4, 35
- tRNA processing: 4, 16
- phospholipases: 4, 23
- phosphatidate metabolism, as a signaling molecule: 4, 29
- flavonoid di-C-glucosylation: 4, 11
- phenylpropanoid biosynthesis: 4, 2
- NADH repair: 4, 7
- S-methyl-5-thio-alpha-D-ribose 1-phosphate degradation I: 4, 14
- formaldehyde oxidation I: 4, 16
- superpathway of fermentation (Chlamydomonas reinhardtii): 4, 19
- L-valine biosynthesis: 4, 9
- L-isoleucine biosynthesis III: 4, 9
- L-isoleucine biosynthesis II: 4, 11
- L-glutamate degradation V (via hydroxyglutarate): 4, 32
- adenosine nucleotides degradation II: 4, 27
- inosine-5'-phosphate biosynthesis I: 4, 7
- 5-aminoimidazole ribonucleotide biosynthesis II: 4, 24
- superpathway of 5-aminoimidazole ribonucleotide biosynthesis: 4, 24
- D-galactose degradation I (Leloir pathway): 4, 29
- glycogen degradation I: 4, 20
- L-arginine degradation VI (arginase 2 pathway): 4, 18
- L-arginine biosynthesis I (via L-ornithine): 4, 16
- L-arginine biosynthesis IV (archaebacteria): 4, 16
- biotin-carboxyl carrier protein assembly: 4, 25
- L-phenylalanine biosynthesis II: 4, 5
- reactive oxygen species degradation: 4, 61
- sphingosine and sphingosine-1-phosphate metabolism: 4, 19
- L-tyrosine biosynthesis II: 4, 3
- TCA cycle VI (Helicobacter): 4, 16
- glyoxylate cycle: 4, 11
- TCA cycle VII (acetate-producers): 4, 16
- L-methionine biosynthesis I: 4, 14
- homocysteine and cysteine interconversion: 4, 15
- pyrimidine deoxyribonucleotide phosphorylation: 4, 32
- coenzyme A biosynthesis II (eukaryotic): 4, 12
- coenzyme A biosynthesis I (prokaryotic): 4, 12
- diphthamide biosynthesis II (eukaryotes): 4, 27
- dTDP-L-rhamnose biosynthesis: 4, 13
- pyrimidine deoxyribonucleotides de novo biosynthesis II: 4, 60
- formaldehyde oxidation VII (THF pathway): 4, 7
- reductive TCA cycle II: 4, 20
- pyruvate fermentation to propanoate I: 4, 34
- superpathway of glyoxylate cycle and fatty acid degradation: 4, 19
- L-ascorbate biosynthesis I (L-galactose pathway): 4, 11
- guanosine ribonucleotides de novo biosynthesis: 4, 34
- NAD/NADP-NADH/NADPH cytosolic interconversion (yeast): 4, 20
- UDP-N-acetyl-D-galactosamine biosynthesis II: 4, 31
- L-ornithine biosynthesis II: 4, 8
- L-proline biosynthesis I: 4, 10
- 6-hydroxymethyl-dihydropterin diphosphate biosynthesis I: 4, 7
- toxoflavin biosynthesis: 4, 8
- guanosine nucleotides degradation II: 4, 26
- 3,8-divinyl-chlorophyllide a biosynthesis II (anaerobic): 4, 14
- L-tryptophan degradation XI (mammalian, via kynurenine): 4, 9
- NAD(P)/NADPH interconversion: 4, 58
- NAD salvage pathway V (PNC V cycle): 4, 10
- NAD biosynthesis from 2-amino-3-carboxymuconate semialdehyde: 4, 10
- pyridine nucleotide cycling (plants): 4, 20
- NAD salvage pathway I (PNC VI cycle): 4, 9
- thiamine formation from pyrithiamine and oxythiamine (yeast): 4, 4
- PWY-8187: 4, 11
- L-phenylalanine degradation IV (mammalian, via side chain): 4, 33
- glycogen biosynthesis III (from alpha-maltose 1-phosphate): 4, 25
- heme b biosynthesis I (aerobic): 4, 16
- methylsalicylate degradation: 4, 8
- noradrenaline and adrenaline degradation: 4, 1
- dicranin biosynthesis: 4, 4
- very long chain fatty acid biosynthesis I: 4, 18
- seleno-amino acid biosynthesis (plants): 4, 23
- juniperonate biosynthesis: 4, 16
- icosapentaenoate biosynthesis III (8-desaturase, mammals): 4, 16
- lipoate biosynthesis and incorporation (yeast): 4, 22
- NADPH repair (eukaryotes): 4, 7
- (9Z)-tricosene biosynthesis: 4, 15
- zymosterol biosynthesis: 4, 4
- phospholipid remodeling (phosphatidylethanolamine, yeast): 4, 53
- vitamin E biosynthesis (tocotrienols): 4, 3
- monoacylglycerol metabolism (yeast): 4, 36
- sterol:steryl ester interconversion (yeast): 4, 5
- sciadonate biosynthesis: 4, 17
- arachidonate biosynthesis V (8-detaturase, mammals): 4, 17
- gondoate biosynthesis (anaerobic): 4, 25
- plasmalogen degradation: 4, 2
- pentachlorophenol degradation: 4, 23
- anandamide biosynthesis II: 4, 16
- 2-arachidonoylglycerol biosynthesis: 4, 15
- phytate degradation I: 4, 12
- stearate biosynthesis I (animals and fungi): 4, 30
- phytol degradation: 4, 45
- propanoate fermentation to 2-methylbutanoate: 3, 11
- glutathione-peroxide redox reactions: 3, 36
- L-carnitine biosynthesis: 3, 7
- cholesterol biosynthesis I: 3, 6
- photosynthesis light reactions: 3, 11
- NADPH to cytochrome c oxidase via plastocyanin: 3, 11
- 2-oxoisovalerate decarboxylation to isobutanoyl-CoA: 3, 13
- phycoerythrobilin biosynthesis I: 3, 5
- phycourobilin biosynthesis: 3, 5
- pentose phosphate pathway (partial): 3, 8
- L-lysine biosynthesis IV: 3, 6
- L-leucine biosynthesis: 3, 6
- ubiquinol-8 biosynthesis (eukaryotic): 3, 6
- phosphatidylcholine biosynthesis III: 3, 4
- phosphatidylcholine biosynthesis IV: 3, 4
- phosphatidylcholine biosynthesis V: 3, 3
- L-methionine salvage from L-homocysteine: 3, 10
- glycine betaine degradation II (mammalian): 3, 7
- ubiquinol-9 biosynthesis (prokaryotic): 3, 27
- fatty acid biosynthesis initiation I: 3, 15
- phosphatidylcholine acyl editing: 3, 51
- complex N-linked glycan biosynthesis (plants): 3, 5
- biosynthesis of Lewis epitopes (H. pylori): 3, 2
- trans-lycopene biosynthesis II (oxygenic phototrophs and green sulfur bacteria): 3, 7
- L-phenylalanine degradation III: 3, 15
- D-myo-inositol (1,3,4)-trisphosphate biosynthesis: 3, 12
- D-myo-inositol (3,4,5,6)-tetrakisphosphate biosynthesis: 3, 5
- D-myo-inositol (1,4,5,6)-tetrakisphosphate biosynthesis: 3, 5
- 1D-myo-inositol hexakisphosphate biosynthesis III (Spirodela polyrrhiza): 3, 6
- phosphatidylethanolamine biosynthesis II: 3, 11
- type IV lipoteichoic acid biosynthesis (S. pneumoniae): 3, 12
- phosphatidylcholine biosynthesis I: 3, 16
- choline biosynthesis III: 3, 12
- UDP-alpha-D-glucuronate biosynthesis (from myo-inositol): 3, 2
- superpathway of phospholipid biosynthesis II (plants): 3, 6
- 2-oxoglutarate decarboxylation to succinyl-CoA: 3, 10
- Entner-Doudoroff pathway II (non-phosphorylative): 3, 14
- ceramide de novo biosynthesis: 3, 9
- D-myo-inositol (1,4,5)-trisphosphate degradation: 3, 21
- chitin degradation I (archaea): 3, 6
- beta-(1,4)-mannan degradation: 3, 10
- L-asparagine degradation III (mammalian): 3, 10
- urate conversion to allantoin I: 3, 5
- flavonoid biosynthesis: 3, 11
- naringenin biosynthesis (engineered): 3, 11
- L-tyrosine degradation I: 3, 15
- plastoquinol-9 biosynthesis I: 3, 9
- drosopterin and aurodrosopterin biosynthesis: 3, 10
- L-histidine degradation III: 3, 6
- gamma-glutamyl cycle: 3, 8
- pentose phosphate pathway (oxidative branch) I: 3, 18
- ethanol degradation II: 3, 26
- ethanol degradation IV: 3, 30
- acetylene degradation: 3, 11
- L-lysine fermentation to acetate and butanoate: 3, 14
- pyruvate fermentation to acetate II: 3, 10
- ethanolamine utilization: 3, 11
- pyruvate fermentation to isobutanol (engineered): 3, 5
- L-isoleucine biosynthesis IV: 3, 6
- ketogenesis: 3, 17
- oleate beta-oxidation: 3, 21
- fatty acid beta-oxidation (peroxisome, yeast): 3, 20
- S-adenosyl-L-methionine cycle II: 3, 5
- S-adenosyl-L-methionine salvage I: 3, 4
- L-cysteine biosynthesis VI (reverse transsulfuration): 3, 14
- glyphosate degradation III: 3, 14
- (aminomethyl)phosphonate degradation: 3, 14
- adenosine ribonucleotides de novo biosynthesis: 3, 44
- adenosine deoxyribonucleotides de novo biosynthesis II: 3, 29
- putrescine biosynthesis II: 3, 3
- L-arginine degradation IV (arginine decarboxylase/agmatine deiminase pathway): 3, 3
- inosine-5'-phosphate biosynthesis III: 3, 7
- L-alanine degradation II (to D-lactate): 3, 18
- L-arginine degradation I (arginase pathway): 3, 13
- nitric oxide biosynthesis II (mammals): 3, 6
- dipicolinate biosynthesis: 3, 12
- ectoine biosynthesis: 3, 9
- L-homoserine biosynthesis: 3, 8
- glyoxylate assimilation: 3, 26
- cardiolipin biosynthesis I: 3, 9
- CDP-diacylglycerol biosynthesis I: 3, 50
- chitin biosynthesis: 3, 24
- chondroitin sulfate biosynthesis: 3, 15
- L-phenylalanine biosynthesis I: 3, 9
- L-tyrosine biosynthesis I: 3, 9
- L-tyrosine biosynthesis III: 3, 3
- UTP and CTP de novo biosynthesis: 3, 36
- UTP and CTP dephosphorylation II: 3, 9
- taurine biosynthesis II: 3, 4
- taurine biosynthesis I: 3, 4
- pyrimidine ribonucleosides salvage I: 3, 18
- nucleoside and nucleotide degradation (archaea): 3, 19
- Fe(II) oxidation: 3, 52
- PWY-5386-1: 3, 20
- guanosine deoxyribonucleotides de novo biosynthesis II: 3, 29
- dTMP de novo biosynthesis (mitochondrial): 3, 13
- tetrahydrofolate biosynthesis: 3, 12
- diphthamide biosynthesis I (archaea): 3, 9
- pyridoxal 5'-phosphate biosynthesis I: 3, 14
- methyl ketone biosynthesis (engineered): 3, 28
- stellatic acid biosynthesis: 3, 38
- formate assimilation into 5,10-methylenetetrahydrofolate: 3, 6
- reductive acetyl coenzyme A pathway I (homoacetogenic bacteria): 3, 6
- bisabolene biosynthesis (engineered): 3, 41
- all-trans-farnesol biosynthesis: 3, 41
- mannitol cycle: 3, 6
- sucrose degradation III (sucrose invertase): 3, 14
- sucrose degradation IV (sucrose phosphorylase): 3, 16
- D-sorbitol degradation I: 3, 8
- D-galactose detoxification: 3, 25
- glycine cleavage: 3, 14
- glycine biosynthesis II: 3, 14
- glucose and glucose-1-phosphate degradation: 3, 18
- glycogen degradation II: 3, 14
- L-ascorbate biosynthesis IV (animals, D-glucuronate pathway): 3, 6
- D-glucuronate degradation I: 3, 8
- PWY-8142: 3, 7
- glycogen biosynthesis I (from ADP-D-Glucose): 3, 9
- glycogen biosynthesis II (from UDP-D-Glucose): 3, 5
- glycine betaine degradation III: 3, 6
- 6-hydroxymethyl-dihydropterin diphosphate biosynthesis IV (Plasmodium): 3, 9
- 6-hydroxymethyl-dihydropterin diphosphate biosynthesis III (Chlamydia): 3, 8
- guanosine nucleotides degradation III: 3, 22
- heme b biosynthesis II (oxygen-independent): 3, 12
- inosine 5'-phosphate degradation: 3, 24
- nicotine biosynthesis: 3, 5
- superpathway of nicotine biosynthesis: 3, 5
- UDP-N-acetyl-D-glucosamine biosynthesis I: 3, 16
- UDP-N-acetyl-D-galactosamine biosynthesis III: 3, 13
- leukotriene biosynthesis: 3, 4
- GDP-mannose biosynthesis: 3, 13
- L-dopa and L-dopachrome biosynthesis: 3, 2
- NAD salvage pathway II (PNC IV cycle): 3, 7
- aerobic respiration III (alternative oxidase pathway): 3, 46
- tetrapyrrole biosynthesis II (from glycine): 3, 7
- L-proline biosynthesis III: 3, 9
- coenzyme A biosynthesis III (archaea): 3, 11
- L-serine biosynthesis I: 3, 7
- cardiolipin biosynthesis III: 3, 6
- cardiolipin biosynthesis II: 3, 6
- phenylethanol biosynthesis: 3, 28
- succinate to cytochrome c oxidase via plastocyanin: 3, 10
- L-threonine degradation I: 3, 5
- heme b biosynthesis V (aerobic): 3, 14
- methylhalides biosynthesis (plants): 3, 1
- 8-oxo-(d)GTP detoxification I: 3, 5
- caffeine degradation III (bacteria, via demethylation): 3, 5
- dermatan sulfate biosynthesis: 3, 1
- assimilatory sulfate reduction III: 3, 10
- xyloglucan degradation II (exoglucanase): 3, 10
- L-ascorbate degradation III: 3, 5
- NADH repair (prokaryotes): 3, 6
- NADPH repair (prokaryotes): 3, 6
- docosahexaenoate biosynthesis IV (4-desaturase, mammals): 3, 7
- ergosterol biosynthesis II: 3, 5
- ubiquinol-6 biosynthesis from 4-aminobenzoate (yeast): 3, 6
- phospholipid remodeling (phosphatidylcholine, yeast): 3, 39
- hypoglycin biosynthesis: 3, 4
- triacylglycerol degradation: 3, 46
- (4Z,7Z,10Z,13Z,16Z)-docosa-4,7,10,13,16-pentaenoate biosynthesis II (4-desaturase): 3, 6
- sulfide oxidation IV (metazoa): 3, 10
- phospholipid desaturation: 3, 2
- heme b biosynthesis IV (Gram-positive bacteria): 3, 11
- protein S-nitrosylation and denitrosylation: 3, 3
- arsenic detoxification (yeast): 3, 5
- arsenate detoxification I: 3, 14
- succinate to chytochrome c oxidase via cytochrome c6: 3, 10
- 5'-deoxyadenosine degradation II: 3, 3
- formaldehyde oxidation II (glutathione-dependent): 3, 4
- guanosine nucleotides degradation I: 3, 23
- 9-lipoxygenase and 9-allene oxide synthase pathway: 3, 4
- sucrose degradation V (sucrose alpha-glucosidase): 3, 19
- ubiquinol-6 biosynthesis from 4-hydroxybenzoate (eukaryotic): 3, 6
- ubiquinol-7 biosynthesis (eukaryotic): 3, 6
- ubiquinol-7 biosynthesis (prokaryotic): 3, 6
- ubiquinol-10 biosynthesis (prokaryotic): 3, 27
- pyruvate decarboxylation to acetyl CoA: 3, 29
- L-tyrosine degradation III: 3, 13
- (S)-reticuline biosynthesis I: 3, 16
- dopamine degradation: 3, 12
- 2'-deoxymugineic acid phytosiderophore biosynthesis: 2, 2
- glycerol-3-phosphate shuttle: 2, 16
- Spodoptera littoralis pheromone biosynthesis: 2, 4
- even iso-branched-chain fatty acid biosynthesis: 2, 11
- phytochromobilin biosynthesis: 2, 3
- butanol and isobutanol biosynthesis (engineered): 2, 2
- assimilatory sulfate reduction I: 2, 4
- ascorbate glutathione cycle: 2, 5
- L-lysine degradation II (L-pipecolate pathway): 2, 3
- L-lysine biosynthesis V: 2, 4
- L-lysine degradation XI (mammalian): 2, 3
- L-lysine degradation V: 2, 6
- phosphopantothenate biosynthesis III (archaebacteria): 2, 6
- 3-methylbutanol biosynthesis (engineered): 2, 2
- 2-amino-3-carboxymuconate semialdehyde degradation to glutaryl-CoA: 2, 5
- 2-methylcitrate cycle I: 2, 3
- 2-methylcitrate cycle II: 2, 3
- alkylnitronates degradation: 2, 7
- cobalamin salvage (eukaryotic): 2, 3
- wax esters biosynthesis II: 2, 35
- protein O-mannosylation III (mammals, core M3): 2, 6
- protein O-mannosylation I (yeast): 2, 6
- protein O-mannosylation II (mammals, core M1 and core M2): 2, 6
- mucin core 1 and core 2 O-glycosylation: 2, 14
- stachyose biosynthesis: 2, 4
- lychnose and isolychnose biosynthesis: 2, 4
- stellariose and mediose biosynthesis: 2, 4
- glycosaminoglycan-protein linkage region biosynthesis: 2, 13
- galactolipid biosynthesis I: 2, 8
- plastoquinol-9 biosynthesis II: 2, 6
- tRNA splicing I: 2, 21
- cell-surface glycoconjugate-linked phosphocholine biosynthesis: 2, 11
- GDP-L-fucose biosynthesis II (from L-fucose): 2, 1
- poly(ribitol phosphate) wall teichoic acid biosynthesis II (S. aureus): 2, 2
- poly(ribitol phosphate) wall teichoic acid biosynthesis I (B. subtilis): 2, 2
- L-selenocysteine biosynthesis I (bacteria): 2, 11
- anteiso-branched-chain fatty acid biosynthesis: 2, 11
- odd iso-branched-chain fatty acid biosynthesis: 2, 11
- 3-dehydroquinate biosynthesis I: 2, 11
- ethylmalonyl-CoA pathway: 2, 11
- acetyl-CoA fermentation to butanoate: 2, 11
- superpathway of fatty acid biosynthesis initiation (E. coli): 2, 29
- fructose 2,6-bisphosphate biosynthesis: 2, 9
- D-myo-inositol-5-phosphate metabolism: 2, 25
- protein N-glycosylation processing phase (plants and animals): 2, 8
- (1,4)-beta-D-xylan degradation: 2, 127
- urate conversion to allantoin III: 2, 3
- urate conversion to allantoin II: 2, 3
- rosmarinic acid biosynthesis I: 2, 9
- coumarins biosynthesis (engineered): 2, 1
- xanthohumol biosynthesis: 2, 5
- erythro-tetrahydrobiopterin biosynthesis I: 2, 7
- threo-tetrahydrobiopterin biosynthesis: 2, 7
- ethylene biosynthesis I (plants): 2, 3
- S-methyl-5'-thioadenosine degradation I: 2, 2
- hopanoid biosynthesis (bacteria): 2, 3
- diploterol and cycloartenol biosynthesis: 2, 3
- superpathway of glycolysis and the Entner-Doudoroff pathway: 2, 8
- ethanol degradation III: 2, 19
- gallate degradation III (anaerobic): 2, 4
- acetate and ATP formation from acetyl-CoA I: 2, 4
- pyruvate fermentation to acetate IV: 2, 4
- methanogenesis from acetate: 2, 4
- 2-deoxy-D-ribose degradation II: 2, 11
- pyruvate fermentation to (S)-acetoin: 2, 1
- pyruvate fermentation to (R)-acetoin I: 2, 1
- pyruvate fermentation to butanoate: 2, 20
- 2-methylpropene degradation: 2, 20
- (R)- and (S)-3-hydroxybutanoate biosynthesis (engineered): 2, 20
- pyruvate fermentation to butanol I: 2, 20
- crotonate fermentation (to acetate and cyclohexane carboxylate): 2, 20
- methyl tert-butyl ether degradation: 2, 20
- pyruvate fermentation to butanol II (engineered): 2, 20
- glutaryl-CoA degradation: 2, 20
- pyruvate fermentation to hexanol (engineered): 2, 20
- L-cysteine biosynthesis I: 2, 12
- mycobactin biosynthesis: 2, 2
- 4-aminobenzoate biosynthesis: 2, 8
- purine ribonucleosides degradation: 2, 9
- adenine and adenosine salvage III: 2, 9
- L-methionine degradation I (to L-homocysteine): 2, 3
- adenine salvage: 2, 2
- sulfate activation for sulfonation: 2, 7
- adenosine deoxyribonucleotides de novo biosynthesis: 2, 29
- L-arginine degradation III (arginine decarboxylase/agmatinase pathway): 2, 3
- putrescine biosynthesis I: 2, 3
- PWY-8188: 2, 15
- trehalose degradation VI (periplasmic): 2, 11
- flavonoid biosynthesis (in equisetum): 2, 10
- spermidine biosynthesis III: 2, 9
- L-arginine degradation VII (arginase 3 pathway): 2, 10
- putrescine biosynthesis III: 2, 16
- L-tryptophan degradation VI (via tryptamine): 2, 13
- psilocybin biosynthesis: 2, 8
- L-aspartate degradation II: 2, 12
- platensimycin biosynthesis: 2, 7
- grixazone biosynthesis: 2, 7
- spermidine biosynthesis II: 2, 7
- 3-dehydroquinate biosynthesis II (archaea): 2, 7
- L-methionine biosynthesis IV: 2, 7
- norspermidine biosynthesis: 2, 7
- cremeomycin biosynthesis: 2, 7
- uracil degradation I (reductive): 2, 2
- L-isoleucine biosynthesis V: 2, 9
- superoxide radicals degradation: 2, 28
- CMP phosphorylation: 2, 30
- creatinine degradation I: 2, 3
- L-cysteine biosynthesis III (from L-homocysteine): 2, 8
- pyrimidine deoxyribonucleosides salvage: 2, 10
- pyrimidine deoxyribonucleosides degradation: 2, 4
- pyrimidine ribonucleosides degradation: 2, 4
- ribitol degradation: 2, 2
- xylitol degradation: 2, 10
- purine deoxyribonucleosides salvage: 2, 24
- biotin biosynthesis from 8-amino-7-oxononanoate I: 2, 4
- guanosine deoxyribonucleotides de novo biosynthesis I: 2, 29
- dolichol and dolichyl phosphate biosynthesis: 2, 2
- dTDP-L-daunosamine biosynthesis: 2, 6
- dTDP-4-O-demethyl-beta-L-noviose biosynthesis: 2, 6
- thiazole component of thiamine diphosphate biosynthesis I: 2, 10
- enterobactin biosynthesis: 2, 2
- polyphosphate metabolism: 2, 5
- flavin biosynthesis IV (mammalian): 2, 5
- methyl phomopsenoate biosynthesis: 2, 12
- nitrate reduction II (assimilatory): 2, 5
- iron reduction and absorption: 2, 20
- trans, trans-farnesyl diphosphate biosynthesis: 2, 38
- L-ascorbate biosynthesis VII (plants, D-galacturonate pathway): 2, 4
- lacto-series glycosphingolipids biosynthesis: 2, 2
- pectin degradation II: 2, 1
- tetrahydrofolate salvage from 5,10-methenyltetrahydrofolate: 2, 7
- GDP-D-rhamnose biosynthesis: 2, 3
- GDP-6-deoxy-D-talose biosynthesis: 2, 3
- UDP-alpha-D-glucose biosynthesis I: 2, 13
- trehalose degradation II (cytosolic): 2, 15
- GDP-glucose biosynthesis: 2, 13
- trehalose degradation V: 2, 13
- sorbitol biosynthesis II: 2, 6
- GABA shunt: 2, 4
- L-glutamate degradation XI (reductive Stickland reaction): 2, 12
- PWY-8346: 2, 6
- ammonia assimilation cycle II: 2, 10
- ammonia assimilation cycle I: 2, 9
- glutathione biosynthesis: 2, 5
- glycerol degradation I: 2, 12
- creatine biosynthesis: 2, 3
- D-xylose degradation IV: 2, 3
- L-arabinose degradation IV: 2, 3
- glycolate and glyoxylate degradation II: 2, 2
- glycerophosphodiester degradation: 2, 24
- methylglyoxal degradation I: 2, 15
- mono-trans, poly-cis decaprenyl phosphate biosynthesis: 2, 41
- guanine and guanosine salvage II: 2, 5
- 6-hydroxymethyl-dihydropterin diphosphate biosynthesis II (Methanocaldococcus): 2, 2
- tetrahydromethanopterin biosynthesis: 2, 2
- tetrahydrofolate biosynthesis II: 2, 4
- L-methionine biosynthesis III: 2, 2
- L-threonine biosynthesis: 2, 4
- ferrichrome A biosynthesis: 2, 8
- 3-hydroxy-4-methyl-anthranilate biosynthesis I: 2, 9
- L-tryptophan degradation to 2-amino-3-carboxymuconate semialdehyde: 2, 9
- 3-hydroxy-4-methyl-anthranilate biosynthesis II: 2, 9
- traumatin and (Z)-3-hexen-1-yl acetate biosynthesis: 2, 3
- crotonyl-CoA/ethylmalonyl-CoA/hydroxybutyryl-CoA cycle (engineered): 2, 17
- beta-1,4-D-mannosyl-N-acetyl-D-glucosamine degradation: 2, 8
- 1,5-anhydrofructose degradation: 2, 11
- propanoyl CoA degradation I: 2, 29
- mRNA capping I: 2, 6
- phosphatidylinositol biosynthesis I (bacteria): 2, 25
- myo-inositol biosynthesis: 2, 13
- myo-, chiro- and scyllo-inositol degradation: 2, 6
- streptomycin biosynthesis: 2, 13
- myo-inositol degradation I: 2, 10
- NAD phosphorylation and dephosphorylation: 2, 15
- NAD phosphorylation and transhydrogenation: 2, 15
- peptidoglycan recycling I: 2, 9
- CMP-N-acetylneuraminate biosynthesis I (eukaryotes): 2, 1
- nitrate reduction V (assimilatory): 2, 9
- hydroxymethylpyrimidine salvage: 2, 3
- L-citrulline degradation: 2, 2
- superpathway of ornithine degradation: 2, 7
- Methanobacterium thermoautotrophicum biosynthetic metabolism: 2, 5
- CO2 fixation into oxaloacetate (anaplerotic): 2, 8
- L-cysteine biosynthesis IX (Trichomonas vaginalis): 2, 6
- phosphatidylglycerol biosynthesis II (non-plastidic): 2, 5
- phosphatidylglycerol biosynthesis I (plastidic): 2, 5
- phosphatidylethanolamine biosynthesis I: 2, 7
- starch degradation V: 2, 8
- L-cysteine biosynthesis VII (from S-sulfo-L-cysteine): 2, 7
- beta-alanine biosynthesis II: 2, 3
- pseudouridine degradation: 2, 1
- 4-amino-2-methyl-5-diphosphomethylpyrimidine biosynthesis: 2, 4
- pyruvate fermentation to acetate V: 2, 8
- (R)-cysteate degradation: 2, 5
- glycerol-3-phosphate to fumarate electron transfer: 2, 17
- canavanine biosynthesis: 2, 3
- palmitoleate biosynthesis IV (fungi and animals): 2, 19
- phosalacine biosynthesis: 2, 1
- phosphinothricin tripeptide biosynthesis: 2, 1